One subsystem of 1262804.0 (lanl/friendlyNets), a genome-scale metabolic model of Clostridium sp. CAG:417: 8 reactions and 3 genes.
The model file names no subsystems; reactions are grouped by the subsystem or pathway that their identifiers have in BiGG, VMH, KEGG or MetaCyc, so a group may be only a fragment of its pathway.

1. (3R)-3-Hydroxypalmitoyl-[acyl-carrier-protein]:NADP+ oxidoreductase, EC 1.1.1.100, 2.3.1.85, 2.3.1.86
   R-3-hydroxypalmitoyl-acyl-carrierprotein- + NADP <-> 3-oxohexadecanoyl-acp + NADPH  (cytosol)
   Genes: CDC61009.1

2. (3R)-3-Hydroxydodecanoyl-[acyl-carrier-protein]:NADP+ oxidoreductase, EC 1.1.1.100, 2.3.1.85, 2.3.1.86
   D-3-Hydroxydodecanoyl-[acp] + NADP <-> 3-oxododecanoyl-acp + NADPH  (cytosol)
   Genes: CDC61009.1

3. (3R)-3-Hydroxydecanoyl-[acyl-carrier-protein]:NADP+ oxidoreductase, EC 1.1.1.100, 2.3.1.85, 2.3.1.86
   (R)-3-Hydroxydecanoyl-[acyl-carrier protein] + NADP <-> 3-oxodecanoyl-acp + NADPH + H+  (cytosol)
   Genes: CDC61009.1

4. (3R)-3-Hydroxyhexanoyl-[acyl-carrier-protein]:NADP+ oxidoreductase, EC 1.1.1.100, 2.3.1.85, 2.3.1.86
   D-3-Hydroxyhexanoyl-[acp] + NADP <-> 3-Oxohexanoyl-[acp] + NADPH  (cytosol)
   Genes: CDC61009.1

5. (3R)-3-Hydroxybutanoyl-[acyl-carrier protein]:NADP+ oxidoreductase, EC 1.1.1.100, 2.3.1.85, 2.3.1.86
   (R)-3-Hydroxybutanoyl-[acyl-carrier protein] + NADP <-> Acetoacetyl-ACP + NADPH  (cytosol)
   Genes: CDC61009.1

6. Palmitate:CoA ligase (AMP-forming), EC 6.2.1.3
   Palmitate + ATP + CoA -> Palmitoyl-CoA + PPi + AMP + H+  (cytosol)
   Genes: CDC61161.1 or CDC60708.1

7. (3R)-3-Hydroxytetradecanoyl-[acyl-carrier-protein]:NADP+ oxidoreductase, EC 1.1.1.100, 2.3.1.85, 2.3.1.86
   HMA + NADP <-> 3-oxotetradecanoyl-acp + NADPH  (cytosol)
   Genes: CDC61009.1

8. (3R)-3-Hydroxyoctanoyl-[acyl-carrier-protein]:NADP+ oxidoreductase, EC 1.1.1.100, 2.3.1.85, 2.3.1.86
   (R)-3-Hydroxyoctanoyl-[acyl-carrier protein] + NADP <-> 3-oxooctanoyl-acp + NADPH + H+  (cytosol)
   Genes: CDC61009.1

Genes: CDC61009.1, CDC61161.1, CDC60708.1

Subsystem: Fatty acid biosynthesis